The Consensus Genome-Scale Metabolic Model of Yeast (hongzhonglu/digital_cell_course): Nitrogen metabolism
Organism: Saccharomyces cerevisiae S288C
5 reactions and 1 gene.

1. bicarbonate formation
   CO2 + H2O ⇌ bicarbonate + H+  (mitochondrion)

2. bicarbonate formation
   CO2 + H2O ⇌ bicarbonate + H+  (nucleus)

3. bicarbonate formation
   CO2 + H2O ⇌ bicarbonate + H+  (extracellular)

4. nitric oxide, NADH2:oxygen oxidoreductase, EC 1.14.12.17
   NADH + 2 oxygen + 2 nitric oxide → H+ + NAD + 2 nitrate  (cytoplasm)
   Genes: YHB1 [YGR234W]
   Note: added after new annotation (PR #142) | MetaNetX ID curated (PR #220) | KEGG ID curated (PR #220)

5. nitric oxide, NADPH2:oxygen oxidoreductase, EC 1.14.12.17
   NADPH + 2 oxygen + 2 nitric oxide → H+ + NADP(+) + 2 nitrate  (cytoplasm)
   Genes: YHB1 [YGR234W]
   Note: added after new annotation (PR #142)